One subsystem of SRR9275559.asm1 (Gibbons-Lab/2021_microbiome_course_data), a genome-scale metabolic model of an organism or community that the file does not name: 4 reactions and 2 genes.
The model file names no subsystems; reactions are grouped by the subsystem or pathway that their identifiers have in BiGG, VMH, KEGG or MetaCyc, so a group may be only a fragment of its pathway.

- ATP [cytosol] + Chloramphenicol [cytosol] + H2O [cytosol] => ADP [cytosol] + Chloramphenicol [extracellular space] + H+ [cytosol] + Phosphate [cytosol]. Chloramphenicol extrusion via ABC system, encoded by k141_58_57.
- Formaldehyde [cytosol] + H+ [periplasm] => Formaldehyde [periplasm] + H+ [cytosol]. Formaldehyde extrusion  pp, encoded by k141_4_49.
- H+ [periplasm] + Indole 3 acetate [cytosol] => H+ [cytosol] + Indole 3 acetate [periplasm]. Indole 3 acetic acid export  periplasm, no gene assigned.
- ATP [cytosol] + H2O [cytosol] + Phenylethyl alcohol [cytosol] => ADP [cytosol] + H+ [cytosol] + Phenylethyl alcohol [extracellular space] + Phosphate [cytosol]. Phenylethanol extrusiont via ABC system, encoded by k141_58_57.

Subsystem: Transport, solvent extrusion